Aminobenzoate degradation in Sulfobacillus acidophilus (strain TPY)
Subsystem of Path2Models BMID000000140510, a genome-scale metabolic model of Sulfobacillus acidophilus (strain TPY). It holds 6 reactions and 17 genes.
The model assigns no subsystems; reactions are grouped by the KEGG pathway of their KEGG reaction, so a group may be only a fragment of its pathway. Arrows are two-way because the pipeline did not curate directions.

1. (S)-3-Hydroxybutanoyl-CoA hydro-lyase, EC 4.2.1.-, 4.2.1.116, 4.2.1.17, 4.2.1.55
   H2O + crotonoyl-CoA(4-) <=> (S)-3-hydroxybutanoyl-CoA(4-)  (intracellular)
   Genes: TPY_0143 or TPY_0690 or MetaCyc_GH78_103_MONOMER or MetaCyc_GH78_146_MONOMER or MetaCyc_GH78_147_MONOMER or MetaCyc_GH78_692_MONOMER or MetaCyc_GH78_2547_MONOMER or MetaCyc_GH78_2604_MONOMER or MetaCyc_GH78_3806_MONOMER

2. Anthranilate,NADH:oxygen oxidoreductase (1,2-hydroxylating, deaminating, decarboxylating), EC 1.14.12.1
   3 H(+) + NADH(2-) + anthranilate + dioxygen <=> CO(2) + NH4(+) + catechol + NAD(+)  (intracellular)
   Genes: TPY_3322

3. Anthranilate,NADPH:oxygen oxidoreductase (1,2-hydroxylating, deaminating, decarboxylating), EC 1.14.12.1
   3 H(+) + anthranilate + dioxygen + NADPH <=> CO(2) + NH4(+) + catechol + NADP(+)  (intracellular)
   Genes: TPY_3322

4. phenol,NADPH:oxogen oxidoreductase (2-hydroxylating), EC 1.14.13.7
   H(+) + phenol + dioxygen + NADPH <=> catechol + H2O + NADP(+)  (intracellular)
   Genes: MetaCyc_GH78_632_MONOMER or MetaCyc_GH78_634_MONOMER or MetaCyc_GH78_635_MONOMER or MetaCyc_GH78_639_MONOMER or MetaCyc_GH78_643_MONOMER

5. Acylamide aminohydrolase, EC 3.5.1.13, 3.5.1.4, 3.5.5.1
   H2O + benzamide <=> NH4(+) + benzoate  (intracellular)
   Genes: TPY_3494

6. Benzoyl phosphate phosphohydrolase, EC 3.6.1.7
   H2O + Benzoyl phosphate <=> 2 H(+) + benzoate + phosphate  (intracellular)
   Genes: TPY_3252